Biosynthesis of secondary metabolites - Dysosmobacter welbionis (part 1 of 2)
KEGG pathway obj01110
Organism: Dysosmobacter welbionis (Prokaryotes > Bacteria > Clostridia > Dysosmobacter)
The steps and any description are KEGG's general ones. This genome's genes are matched to them by orthology.
Class: Pathway map

## Threonine biosynthesis, aspartate => homoserine => threonine (module M00018, complete in this genome)
1) L-Aspartate <=> 4-Phospho-L-aspartate. ATP + L-Aspartate <=> ADP + 4-Phospho-L-aspartate (R00480, EC 2.7.2.4). Catalysed by aspartate kinase: EIO64_17125.
2) 4-Phospho-L-aspartate <=> L-Aspartate 4-semialdehyde. L-Aspartate 4-semialdehyde + Orthophosphate + NADP+ <=> 4-Phospho-L-aspartate + NADPH + H+ (R02291, EC 1.2.1.11). Catalysed by aspartate-semialdehyde dehydrogenase: asd (EIO64_18155).
3) L-Aspartate 4-semialdehyde <=> L-Homoserine. L-Homoserine + NAD+ <=> L-Aspartate 4-semialdehyde + NADH + H+ (R01773, EC 1.1.1.3). Catalysed by homoserine dehydrogenase: EIO64_16595, EIO64_17120. Alternatively: L-Homoserine + NADP+ <=> L-Aspartate 4-semialdehyde + NADPH + H+ (R01775, EC 1.1.1.3). Catalysed by homoserine dehydrogenase: EIO64_16595, EIO64_17120.
4) L-Homoserine <=> O-Phospho-L-homoserine. ATP + L-Homoserine <=> ADP + O-Phospho-L-homoserine (R01771, EC 2.7.1.39). Catalysed by phosphoserine / homoserine phosphotransferase: thrH (EIO64_17430).
5) O-Phospho-L-homoserine <=> L-Threonine. O-Phospho-L-homoserine + H2O <=> L-Threonine + Orthophosphate (R01466, EC 4.2.3.1). Catalysed by threonine synthase: thrC (EIO64_01110), EIO64_16375.

## Cysteine biosynthesis, serine => cysteine (module M00021, complete in this genome)
1) L-Serine <=> O-Acetyl-L-serine. L-Serine + Acetyl-CoA <=> O-Acetyl-L-serine + CoA (R00586, EC 2.3.1.30). Catalysed by serine O-acetyltransferase: cysE (EIO64_05950).
2) O-Acetyl-L-serine + Hydrogen sulfide <=> L-Cysteine. O-Acetyl-L-serine + Hydrogen sulfide <=> L-Cysteine + Acetate (R00897, EC 2.5.1.47). Catalysed by cysteine synthase: EIO64_16365.

## Valine/isoleucine biosynthesis, pyruvate => valine / 2-oxobutanoate => isoleucine (module M00019, partly present)
1) Pyruvate <=> (S)-2-Acetolactate. Reaction R00226. No gene is listed for this step.
2) (S)-2-Acetolactate <=> 3-Hydroxy-3-methyl-2-oxobutanoic acid (R05071, EC 1.1.1.86). Catalysed by ketol-acid reductoisomerase: ilvC (EIO64_09580).
3) 3-Hydroxy-3-methyl-2-oxobutanoic acid <=> (R)-2,3-Dihydroxy-3-methylbutanoate. (R)-2,3-Dihydroxy-3-methylbutanoate + NADP+ <=> 3-Hydroxy-3-methyl-2-oxobutanoic acid + NADPH + H+ (R04440, EC 1.1.1.86). Catalysed by ketol-acid reductoisomerase: ilvC.
- Alternative to steps 2-3: (S)-2-Acetolactate => (R)-2,3-Dihydroxy-3-methylbutanoate. (R)-2,3-Dihydroxy-3-methylbutanoate + NADP+ <=> (S)-2-Acetolactate + NADPH + H+ (R04439, EC 1.1.1.86). Catalysed by ketol-acid reductoisomerase: ilvC.
4) (R)-2,3-Dihydroxy-3-methylbutanoate <=> 3-Methyl-2-oxobutanoic acid. (R)-2,3-Dihydroxy-3-methylbutanoate <=> 3-Methyl-2-oxobutanoic acid + H2O (R04441, EC 4.2.1.9). Catalysed by dihydroxy-acid dehydratase: EIO64_08575, ilvD (EIO64_09575).
5) 3-Methyl-2-oxobutanoic acid <=> L-Valine. L-Valine + 2-Oxoglutarate <=> 3-Methyl-2-oxobutanoic acid + L-Glutamate (R01214, EC 2.6.1.42). Catalysed by branched-chain amino acid aminotransferase: EIO64_10875.
6) New starting compound: 2-Oxobutanoate <=> (S)-2-Aceto-2-hydroxybutanoate. Reaction R08648. No gene is listed for this step.
7) (S)-2-Aceto-2-hydroxybutanoate <=> (R)-3-Hydroxy-3-methyl-2-oxopentanoate (R05069, EC 1.1.1.86). Catalysed by ketol-acid reductoisomerase: ilvC.
8) (R)-3-Hydroxy-3-methyl-2-oxopentanoate <=> (R)-2,3-Dihydroxy-3-methylpentanoate. (R)-2,3-Dihydroxy-3-methylpentanoate + NADP+ <=> (R)-3-Hydroxy-3-methyl-2-oxopentanoate + NADPH + H+ (R05068, EC 1.1.1.86). Catalysed by ketol-acid reductoisomerase: ilvC.
9) (R)-2,3-Dihydroxy-3-methylpentanoate <=> (S)-3-Methyl-2-oxopentanoic acid. (R)-2,3-Dihydroxy-3-methylpentanoate <=> (S)-3-Methyl-2-oxopentanoic acid + H2O (R05070, EC 4.2.1.9). Catalysed by dihydroxy-acid dehydratase: EIO64_08575, ilvD.
10) (S)-3-Methyl-2-oxopentanoic acid <=> L-Isoleucine. L-Isoleucine + 2-Oxoglutarate <=> (S)-3-Methyl-2-oxopentanoic acid + L-Glutamate (R02199, EC 2.6.1.42). Catalysed by branched-chain amino acid aminotransferase: EIO64_10875.

## Riboflavin biosynthesis, plants and bacteria, GTP => riboflavin/FMN/FAD (module M00125, partly present)
1) GTP <=> 2,5-Diamino-6-(5-phospho-D-ribosylamino)pyrimidin-4(3H)-one. GTP + 4 H2O <=> Formate + 2,5-Diamino-6-(5-phospho-D-ribosylamino)pyrimidin-4(3H)-one + 2 Orthophosphate (R00425, EC 3.5.4.25). Catalysed by 3,4-dihydroxy 2-butanone 4-phosphate synthase / GTP cyclohydrolase II: EIO64_04895.
2) 2,5-Diamino-6-(5-phospho-D-ribosylamino)pyrimidin-4(3H)-one <=> 5-Amino-6-(5'-phosphoribosylamino)uracil. 2,5-Diamino-6-(5-phospho-D-ribosylamino)pyrimidin-4(3H)-one + H2O <=> 5-Amino-6-(5'-phosphoribosylamino)uracil + Ammonia (R03459, EC 3.5.4.26). Catalysed by diaminohydroxyphosphoribosylaminopyrimidine deaminase / 5-amino-6-(5-phosphoribosylamino)uracil reductase: ribD (EIO64_04885).
3) 5-Amino-6-(5'-phosphoribosylamino)uracil <=> 5-Amino-6-(5'-phospho-D-ribitylamino)uracil. 5-Amino-6-(5'-phospho-D-ribitylamino)uracil + NADP+ <=> 5-Amino-6-(5'-phosphoribosylamino)uracil + NADPH + H+ (R03458, EC 1.1.1.193). Catalysed by diaminohydroxyphosphoribosylaminopyrimidine deaminase / 5-amino-6-(5-phosphoribosylamino)uracil reductase: ribD.
4) 5-Amino-6-(5'-phospho-D-ribitylamino)uracil <=> 5-Amino-6-(1-D-ribitylamino)uracil. Reaction R07280. No gene is listed for this step.
5) New starting compound: D-Ribulose 5-phosphate <=> L-3,4-Dihydroxybutan-2-one 4-phosphate. D-Ribulose 5-phosphate <=> L-3,4-Dihydroxybutan-2-one 4-phosphate + Formate (R07281, EC 4.1.99.12). Catalysed by 3,4-dihydroxy 2-butanone 4-phosphate synthase / GTP cyclohydrolase II: EIO64_04895.
6) 5-Amino-6-(1-D-ribitylamino)uracil + L-3,4-Dihydroxybutan-2-one 4-phosphate <=> 6,7-Dimethyl-8-(D-ribityl)lumazine. 5-Amino-6-(1-D-ribitylamino)uracil + L-3,4-Dihydroxybutan-2-one 4-phosphate <=> 6,7-Dimethyl-8-(D-ribityl)lumazine + 2 H2O + Orthophosphate (R04457, EC 2.5.1.78). Catalysed by 6,7-dimethyl-8-ribityllumazine synthase: ribE (EIO64_04900).
7) 6,7-Dimethyl-8-(D-ribityl)lumazine <=> Riboflavin. 2 6,7-Dimethyl-8-(D-ribityl)lumazine <=> Riboflavin + 5-Amino-6-(1-D-ribitylamino)uracil (R00066, EC 2.5.1.9). Catalysed by riboflavin synthase: EIO64_04890.
8) Riboflavin <=> FMN. ATP + Riboflavin <=> ADP + FMN (R00549, EC 2.7.1.26). Catalysed by riboflavin kinase / FMN adenylyltransferase: ribF (EIO64_09395).
9) FMN <=> FAD. ATP + FMN <=> Diphosphate + FAD (R00161, EC 2.7.7.2). Catalysed by riboflavin kinase / FMN adenylyltransferase: ribF.

## Histidine biosynthesis, PRPP => histidine (module M00026, partly present)
1) 5-Phospho-alpha-D-ribose 1-diphosphate <=> 1-(5-Phospho-D-ribosyl)-ATP. 1-(5-Phospho-D-ribosyl)-ATP + Diphosphate <=> ATP + 5-Phospho-alpha-D-ribose 1-diphosphate (R01071, EC 2.4.2.17). Catalysed by ATP phosphoribosyltransferase: EIO64_06450.
2) 1-(5-Phospho-D-ribosyl)-ATP <=> Phosphoribosyl-AMP. 1-(5-Phospho-D-ribosyl)-ATP + H2O <=> Phosphoribosyl-AMP + Diphosphate (R04035, EC 3.6.1.31). Catalysed by phosphoribosyl-AMP cyclohydrolase / phosphoribosyl-ATP pyrophosphohydrolase: EIO64_06405.
3) Phosphoribosyl-AMP <=> 5-(5-Phospho-D-ribosylaminoformimino)-1-(5-phosphoribosyl)-imidazole-4-carboxamide. Phosphoribosyl-AMP + H2O <=> 5-(5-Phospho-D-ribosylaminoformimino)-1-(5-phosphoribosyl)-imidazole-4-carboxamide (R04037, EC 3.5.4.19). Catalysed by phosphoribosyl-AMP cyclohydrolase / phosphoribosyl-ATP pyrophosphohydrolase: EIO64_06405.
4) 5-(5-Phospho-D-ribosylaminoformimino)-1-(5-phosphoribosyl)-imidazole-4-carboxamide <=> N-(5'-Phospho-D-1'-ribulosylformimino)-5-amino-1-(5''-phospho-D-ribosyl)-4-imidazolecarboxamide (R04640, EC 5.3.1.16). Catalysed by phosphoribosylformimino-5-aminoimidazole carboxamide ribotide isomerase: hisA (EIO64_06415).
5) N-(5'-Phospho-D-1'-ribulosylformimino)-5-amino-1-(5''-phospho-D-ribosyl)-4-imidazolecarboxamide <=> D-erythro-1-(Imidazol-4-yl)glycerol 3-phosphate. N-(5'-Phospho-D-1'-ribulosylformimino)-5-amino-1-(5''-phospho-D-ribosyl)-4-imidazolecarboxamide + L-Glutamine <=> D-erythro-1-(Imidazol-4-yl)glycerol 3-phosphate + 1-(5'-Phosphoribosyl)-5-amino-4-imidazolecarboxamide + L-Glutamate (R04558, EC 4.3.2.10). Catalysed by imidazole glycerol-phosphate synthase subunit HisF: hisF (EIO64_06410); imidazole glycerol-phosphate synthase subunit HisH: hisH (EIO64_06430).
6) D-erythro-1-(Imidazol-4-yl)glycerol 3-phosphate <=> 3-(Imidazol-4-yl)-2-oxopropyl phosphate. D-erythro-1-(Imidazol-4-yl)glycerol 3-phosphate <=> 3-(Imidazol-4-yl)-2-oxopropyl phosphate + H2O (R03457, EC 4.2.1.19). Catalysed by imidazoleglycerol-phosphate dehydratase: hisB (EIO64_06435).
7) 3-(Imidazol-4-yl)-2-oxopropyl phosphate <=> L-Histidinol phosphate. L-Histidinol phosphate + 2-Oxoglutarate <=> 3-(Imidazol-4-yl)-2-oxopropyl phosphate + L-Glutamate (R03243, EC 2.6.1.9). Catalysed by histidinol-phosphate aminotransferase: hisC (EIO64_06440).
8) L-Histidinol phosphate <=> L-Histidinol. L-Histidinol phosphate + H2O <=> L-Histidinol + Orthophosphate (R03013, EC 3.1.3.15). Catalysed by histidinol-phosphatase (PHP family): EIO64_06400.
9) L-Histidinol <=> L-Histidinal. Reaction R03012. No gene is listed for this step.
10) L-Histidinal <=> L-Histidine. Reaction R01163. No gene is listed for this step.

## Lysine biosynthesis, DAP aminotransferase pathway, aspartate => lysine (module M00527, partly present)
1) L-Aspartate <=> 4-Phospho-L-aspartate. Reaction R00480 (EIO64_17125), as in step 1 of module M00018.
2) 4-Phospho-L-aspartate <=> L-Aspartate 4-semialdehyde. Reaction R02291 (asd), as in step 2 of module M00018.
3) L-Aspartate 4-semialdehyde <=> (2S,4S)-4-Hydroxy-2,3,4,5-tetrahydrodipicolinate. L-Aspartate 4-semialdehyde + Pyruvate <=> (2S,4S)-4-Hydroxy-2,3,4,5-tetrahydrodipicolinate + H2O (R10147, EC 4.3.3.7). Catalysed by 4-hydroxy-tetrahydrodipicolinate synthase: dapA (EIO64_14610), dapA (EIO64_18165).
4) (2S,4S)-4-Hydroxy-2,3,4,5-tetrahydrodipicolinate <=> 2,3,4,5-Tetrahydrodipicolinate. 2,3,4,5-Tetrahydrodipicolinate + NAD+ + H2O <=> (2S,4S)-4-Hydroxy-2,3,4,5-tetrahydrodipicolinate + NADH + H+ (R04198, EC 1.17.1.8). Catalysed by 4-hydroxy-tetrahydrodipicolinate reductase: dapB (EIO64_14615). Alternatively: 2,3,4,5-Tetrahydrodipicolinate + NADP+ + H2O <=> (2S,4S)-4-Hydroxy-2,3,4,5-tetrahydrodipicolinate + NADPH + H+ (R04199, EC 1.17.1.8). Catalysed by 4-hydroxy-tetrahydrodipicolinate reductase: dapB.
5) 2,3,4,5-Tetrahydrodipicolinate <=> LL-2,6-Diaminoheptanedioate. Reaction R07613. No gene is listed for this step.
6) LL-2,6-Diaminoheptanedioate <=> meso-2,6-Diaminoheptanedioate (R02735, EC 5.1.1.7). Catalysed by diaminopimelate epimerase: dapF (EIO64_15310).
7) meso-2,6-Diaminoheptanedioate <=> L-Lysine. meso-2,6-Diaminoheptanedioate <=> L-Lysine + CO2 (R00451, EC 4.1.1.20). Catalysed by diaminopimelate decarboxylase: EIO64_00190.

## C5 isoprenoid biosynthesis, non-mevalonate pathway (module M00096, partly present)
1) D-Glyceraldehyde 3-phosphate + Pyruvate <=> 1-Deoxy-D-xylulose 5-phosphate. Pyruvate + D-Glyceraldehyde 3-phosphate <=> 1-Deoxy-D-xylulose 5-phosphate + CO2 (R05636, EC 2.2.1.7). Catalysed by 1-deoxy-D-xylulose-5-phosphate synthase: dxs (EIO64_17930).
2) 1-Deoxy-D-xylulose 5-phosphate <=> 2-C-Methyl-D-erythritol 4-phosphate. 2-C-Methyl-D-erythritol 4-phosphate + NADP+ <=> 1-Deoxy-D-xylulose 5-phosphate + NADPH + H+ (R05688, EC 1.1.1.267). Catalysed by 1-deoxy-D-xylulose-5-phosphate reductoisomerase: EIO64_01035.
3) 2-C-Methyl-D-erythritol 4-phosphate <=> 4-(Cytidine 5'-diphospho)-2-C-methyl-D-erythritol. Reaction R05633. No gene is listed for this step.
4) 4-(Cytidine 5'-diphospho)-2-C-methyl-D-erythritol <=> 2-Phospho-4-(cytidine 5'-diphospho)-2-C-methyl-D-erythritol. 4-(Cytidine 5'-diphospho)-2-C-methyl-D-erythritol + ATP <=> 2-Phospho-4-(cytidine 5'-diphospho)-2-C-methyl-D-erythritol + ADP (R05634, EC 2.7.1.148). Catalysed by 4-diphosphocytidyl-2-C-methyl-D-erythritol kinase: ispE (EIO64_17445).
5) 2-Phospho-4-(cytidine 5'-diphospho)-2-C-methyl-D-erythritol <=> 2-C-Methyl-D-erythritol 2,4-cyclodiphosphate. 2-Phospho-4-(cytidine 5'-diphospho)-2-C-methyl-D-erythritol <=> 2-C-Methyl-D-erythritol 2,4-cyclodiphosphate + CMP (R05637, EC 4.6.1.12). Catalysed by 2-C-methyl-D-erythritol 2,4-cyclodiphosphate synthase: ispF (EIO64_00425).
6) 2-C-Methyl-D-erythritol 2,4-cyclodiphosphate <=> 1-Hydroxy-2-methyl-2-butenyl 4-diphosphate. 2-C-Methyl-D-erythritol 2,4-cyclodiphosphate + 2 Reduced ferredoxin <=> 1-Hydroxy-2-methyl-2-butenyl 4-diphosphate + H2O + 2 Oxidized ferredoxin (R08689, EC 1.17.7.1). Catalysed by (E)-4-hydroxy-3-methylbut-2-enyl-diphosphate synthase: ispG (EIO64_01020). Alternatively: 1-Hydroxy-2-methyl-2-butenyl 4-diphosphate + H2O + Oxidized flavodoxin <=> 2-C-Methyl-D-erythritol 2,4-cyclodiphosphate + Reduced flavodoxin (R10859, EC 1.17.7.3). Catalysed by (E)-4-hydroxy-3-methylbut-2-enyl-diphosphate synthase: ispG.
7) 1-Hydroxy-2-methyl-2-butenyl 4-diphosphate <=> Isopentenyl diphosphate. Reaction R05884. No gene is listed for this step.
8) Isopentenyl diphosphate <=> Dimethylallyl diphosphate. Reaction R01123. No gene is listed for this step.

## Shikimate pathway, phosphoenolpyruvate + erythrose-4P => chorismate (module M00022, partly present)
1) Phosphoenolpyruvate + D-Erythrose 4-phosphate <=> 2-Dehydro-3-deoxy-D-arabino-heptonate 7-phosphate. Phosphoenolpyruvate + D-Erythrose 4-phosphate + H2O <=> 2-Dehydro-3-deoxy-D-arabino-heptonate 7-phosphate + Orthophosphate (R01826, EC 2.5.1.54). Catalysed by 3-deoxy-7-phosphoheptulonate synthase: aroF (EIO64_10790).
2) 2-Dehydro-3-deoxy-D-arabino-heptonate 7-phosphate <=> 3-Dehydroquinate. 2-Dehydro-3-deoxy-D-arabino-heptonate 7-phosphate <=> 3-Dehydroquinate + Orthophosphate (R03083, EC 4.2.3.4). Catalysed by 3-dehydroquinate synthase: aroB (EIO64_10800).
3) 3-Dehydroquinate <=> 3-Dehydroshikimate. 3-Dehydroquinate <=> 3-Dehydroshikimate + H2O (R03084, EC 4.2.1.10). Catalysed by 3-dehydroquinate dehydratase II: aroQ (EIO64_10825).
4) 3-Dehydroshikimate <=> Shikimate. Reaction R02413. No gene is listed for this step.
5) Shikimate <=> Shikimate 3-phosphate. Reaction R02412. No gene is listed for this step.
6) Shikimate 3-phosphate <=> 5-O-(1-Carboxyvinyl)-3-phosphoshikimate. Phosphoenolpyruvate + Shikimate 3-phosphate <=> Orthophosphate + 5-O-(1-Carboxyvinyl)-3-phosphoshikimate (R03460, EC 2.5.1.19). Catalysed by 3-phosphoshikimate 1-carboxyvinyltransferase: EIO64_10805.
7) 5-O-(1-Carboxyvinyl)-3-phosphoshikimate <=> Chorismate. 5-O-(1-Carboxyvinyl)-3-phosphoshikimate <=> Chorismate + Orthophosphate (R01714, EC 4.2.3.5). Catalysed by chorismate synthase: aroC (EIO64_10810).

## Ornithine-ammonia cycle (module M00978, partly present)
1) Ammonia <=> L-Glutamine. ATP + L-Glutamate + Ammonia <=> ADP + Orthophosphate + L-Glutamine (R00253, EC 6.3.1.2). Catalysed by glutamine synthetase: EIO64_15610.
2) L-Glutamine <=> Carbamoyl phosphate. 2 ATP + L-Glutamine + HCO3- + H2O <=> 2 ADP + Orthophosphate + L-Glutamate + Carbamoyl phosphate (R00575, EC 6.3.5.5). Catalysed by carbamoyl-phosphate synthase large subunit: carB (EIO64_09870); carbamoyl-phosphate synthase small subunit: EIO64_09875.
3) Carbamoyl phosphate <=> L-Citrulline. Carbamoyl phosphate + L-Ornithine <=> Orthophosphate + L-Citrulline (R01398, EC 2.1.3.3). Catalysed by ornithine carbamoyltransferase: argF (EIO64_07270), argF (EIO64_12025).
4) L-Citrulline <=> N-(L-Arginino)succinate. ATP + L-Citrulline + L-Aspartate <=> AMP + Diphosphate + N-(L-Arginino)succinate (R01954, EC 6.3.4.5). Catalysed by argininosuccinate synthase: EIO64_11995.
5) N-(L-Arginino)succinate <=> L-Arginine. N-(L-Arginino)succinate <=> Fumarate + L-Arginine (R01086, EC 4.3.2.1). Catalysed by argininosuccinate lyase: argH (EIO64_12000).
6) L-Arginine <=> CO2 + Ammonia. Reaction R13308. No gene is listed for this step.

## Phenylalanine biosynthesis, chorismate => phenylpyruvate => phenylalanine (module M00024, partly present)
1) Chorismate <=> Prephenate (R01715, EC 5.4.99.5). Catalysed by chorismate mutase: EIO64_17115; chorismate mutase / prephenate dehydratase: EIO64_10815.
2) Prephenate <=> Phenylpyruvate. Prephenate <=> Phenylpyruvate + H2O + CO2 (R01373, EC 4.2.1.51). Catalysed by chorismate mutase / prephenate dehydratase: EIO64_10815.
3) Phenylpyruvate <=> L-Phenylalanine. L-Phenylalanine + 2-Oxoglutarate <=> Phenylpyruvate + L-Glutamate (R00694, EC 2.6.1.1, 2.6.1.9). Catalysed by aspartate aminotransferase: EIO64_15825; histidinol-phosphate aminotransferase: hisC.

## C10-C20 isoprenoid biosynthesis, bacteria (module M00364, partly present)
1) Dimethylallyl diphosphate + Isopentenyl diphosphate <=> Geranyl diphosphate. Dimethylallyl diphosphate + Isopentenyl diphosphate <=> Diphosphate + Geranyl diphosphate (R01658, EC 2.5.1.1). Catalysed by geranylgeranyl diphosphate synthase, type II: EIO64_17920.
2) Geranyl diphosphate + Isopentenyl diphosphate <=> trans,trans-Farnesyl diphosphate. Geranyl diphosphate + Isopentenyl diphosphate <=> Diphosphate + trans,trans-Farnesyl diphosphate (R02003, EC 2.5.1.10). Catalysed by geranylgeranyl diphosphate synthase, type II: EIO64_17920.
3) trans,trans-Farnesyl diphosphate + Isopentenyl diphosphate <=> Geranylgeranyl diphosphate. trans,trans-Farnesyl diphosphate + Isopentenyl diphosphate <=> Diphosphate + Geranylgeranyl diphosphate (R02061, EC 2.5.1.29). Catalysed by geranylgeranyl diphosphate synthase, type II: EIO64_17920.

## Trehalose biosynthesis, D-glucose-1P => trehalose (module M00565, partly present)
1) D-Glucose 1-phosphate <=> ADP-glucose. ATP + D-Glucose 1-phosphate <=> Diphosphate + ADP-glucose (R00948, EC 2.7.7.27). Catalysed by glucose-1-phosphate adenylyltransferase: glgD (EIO64_06310), EIO64_06315.
2) ADP-glucose <=> Amylose. ADP-glucose + Amylose <=> ADP + Amylose (R02421, EC 2.4.1.21). Catalysed by starch synthase: glgA (EIO64_06305).
3) Amylose <=> Starch (R02110, EC 2.4.1.18). Catalysed by 1,4-alpha-glucan branching enzyme: glgB (EIO64_06320).
4) Starch <=> Maltodextrin. Reaction R11261. No gene is listed for this step.
5) Maltodextrin <=> 1-alpha-D-[(1->4)-alpha-D-Glucosyl](n-1)-alpha-D-glucopyranoside. Reaction R01824. No gene is listed for this step.
6) 1-alpha-D-[(1->4)-alpha-D-Glucosyl](n-1)-alpha-D-glucopyranoside <=> alpha,alpha-Trehalose. Reaction R11256. No gene is listed for this step.

## Leucine biosynthesis, 2-oxoisovalerate => 2-oxoisocaproate (module M00432, partly present)
1) 3-Methyl-2-oxobutanoic acid + Acetyl-CoA <=> alpha-Isopropylmalate. Reaction R01213. No gene is listed for this step.
2) alpha-Isopropylmalate <=> (2R,3S)-3-Isopropylmalate. alpha-Isopropylmalate <=> 2-Isopropylmaleate + H2O (R03968, EC 4.2.1.33). Catalysed by 3-isopropylmalate/(R)-2-methylmalate dehydratase large subunit: leuC (EIO64_03725), EIO64_04570; 3-isopropylmalate/(R)-2-methylmalate dehydratase small subunit: leuD (EIO64_03720). Then: (2R,3S)-3-Isopropylmalate <=> 2-Isopropylmaleate + H2O (R04001, EC 4.2.1.33). Catalysed by 3-isopropylmalate/(R)-2-methylmalate dehydratase large subunit: leuC, EIO64_04570; 3-isopropylmalate/(R)-2-methylmalate dehydratase small subunit: leuD.
3) (2R,3S)-3-Isopropylmalate => 4-Methyl-2-oxopentanoate. (2R,3S)-3-Isopropylmalate + NAD+ <=> (2S)-2-Isopropyl-3-oxosuccinate + NADH + H+ (R04426, EC 1.1.1.85). Catalysed by 3-isopropylmalate dehydrogenase: leuB (EIO64_03715). Then: 4-Methyl-2-oxopentanoate + CO2 <=> (2S)-2-Isopropyl-3-oxosuccinate (R01652). Non-enzymatic.

## Further reactions
- Acetyl-CoA <=> Acetoacetyl-CoA. 2 Acetyl-CoA <=> CoA + Acetoacetyl-CoA (R00238, EC 2.3.1.9). Catalysed by acetyl-CoA C-acetyltransferase: EIO64_11620.
- L-Glutamate <=> L-Glutamyl-tRNA(Glu). tRNA(Glu) + L-Glutamate + ATP <=> L-Glutamyl-tRNA(Glu) + Diphosphate + AMP (R05578, EC 6.1.1.17). Catalysed by glutamyl-tRNA synthetase: gluQRS (EIO64_13285), gltX (EIO64_17750).
- 2-Phosphoglycolate <=> Glycolate. 2-Phosphoglycolate + H2O <=> Glycolate + Orthophosphate (R01334, EC 3.1.3.18). Catalysed by phosphoglycolate phosphatase: EIO64_12130.
- Glyoxylate + L-Glutamate <=> 2-Oxoglutarate + Glycine. Glycine + 2-Oxoglutarate <=> Glyoxylate + L-Glutamate (R00372, EC 2.6.1.-). Catalysed by 2-aminoadipate transaminase: EIO64_13090.
- Glycine <=> L-Serine. 5,10-Methylenetetrahydrofolate + Glycine + H2O <=> Tetrahydrofolate + L-Serine (R00945, EC 2.1.2.1). Catalysed by glycine hydroxymethyltransferase: EIO64_00760.
- Hydroxypyruvate <=> D-Glycerate. D-Glycerate + NAD+ <=> Hydroxypyruvate + NADH + H+ (R01388, EC 1.1.1.29). Catalysed by glycerate dehydrogenase: EIO64_07435.
- Glycine <=> Ammonia. Glycine + Tetrahydrofolate + NAD+ <=> 5,10-Methylenetetrahydrofolate + Ammonia + CO2 + NADH + H+ (R01221, EC 1.4.1.27). Catalysed by dihydrolipoyl dehydrogenase: lpdA (EIO64_00835), lpdA (EIO64_11530), lpdA (EIO64_13280).
- Anthraniloyl-CoA <=> 2-Methylquinolin-4-ol. Anthraniloyl-CoA + 2 Malonyl-CoA <=> 2-Methylquinolin-4-ol + 3 CO2 + 3 CoA (R12049, EC 2.3.1.-). Catalysed by acyl carrier protein: acpP (EIO64_13345), acpP (EIO64_15805).
- Indoleglycerol phosphate <=> Indole. Indoleglycerol phosphate <=> Indole + D-Glyceraldehyde 3-phosphate (R02340, EC 4.2.1.20). Catalysed by tryptophan synthase beta chain: EIO64_01680.
- L-Methionine <=> S-Adenosyl-L-methionine. Orthophosphate + Diphosphate + S-Adenosyl-L-methionine <=> ATP + L-Methionine + H2O (R00177, EC 2.5.1.6). Catalysed by S-adenosylmethionine synthetase: metK (EIO64_01575), metK (EIO64_05460).
- Acetyl-CoA + Oxaloacetate <=> Citrate. Citrate + CoA <=> Acetyl-CoA + H2O + Oxaloacetate (R00351, EC 2.3.3.5). Catalysed by 2-methylcitrate synthase: EIO64_09165.
- Indoleglycerol phosphate <=> L-Tryptophan. L-Serine + Indoleglycerol phosphate <=> L-Tryptophan + D-Glyceraldehyde 3-phosphate + H2O (R02722, EC 4.2.1.20). Catalysed by tryptophan synthase beta chain: EIO64_01680.
- 2-Dehydropantoate <=> (R)-Pantoate. (R)-Pantoate + NADP+ <=> 2-Dehydropantoate + NADPH + H+ (R02472, EC 1.1.1.169). Catalysed by 2-dehydropantoate 2-reductase: EIO64_16000.
- L-Arogenate <=> L-Phenylalanine. L-Arogenate <=> L-Phenylalanine + H2O + CO2 (R00691, EC 4.2.1.51). Catalysed by chorismate mutase / prephenate dehydratase: EIO64_10815.
- Acyl-carrier protein + Malonyl-CoA <=> Malonyl-[acyl-carrier protein]. Malonyl-CoA + Acyl-carrier protein <=> CoA + Malonyl-[acyl-carrier protein] (R01626, EC 2.3.1.39). Catalysed by [acyl-carrier-protein] S-malonyltransferase: fabD (EIO64_13310).
